One subsystem of 883081.3 (emmamglass/ProbioticsAndWomensHealth), a genome-scale metabolic model of Alloiococcus otitis ATCC 51267: 5 reactions and 4 genes.
The model file names no subsystems; reactions are grouped by the subsystem or pathway that their identifiers have in BiGG, VMH, KEGG or MetaCyc, so a group may be only a fragment of its pathway.
The model names genes by KEGG entries, such as ppla:BBI15_10875. These are probably homologs, not this organism's own genes.

reaction | equation | compartment | EC | gene rule | PMID
Cortol:NAD+ oxidoreductase | Cortol + NAD ⇌ Urocortisol + NADH + H+ | cytosol | 1.1.1.53 | ppla:BBI15_10875 or play:DNR44_008330 | -
Cortolone:NAD+ oxidoreductase | Cortolone + NAD ⇌ Urocortisone + NADH + H+ | cytosol | 1.1.1.53 | ppla:BBI15_10875 or play:DNR44_008330 | -
3Alpha,20Alpha,21-Trihydroxy-5Beta-Pregnane-11-One:Nad+ Oxidoreductase | 3alpha,20alpha,21-Trihydroxy-5beta-pregnane-11-one + NAD ⇌ 5beta-Pregnane-3alpha,21-diol-11,20-dione + NADH + H+ | cytosol | 1.1.1.53 | ppla:BBI15_10875 or play:DNR44_008330 | -
Pregnanediol:NAD+ oxidoreductase | Diol + NAD ⇌ 3alpha-Hydroxy-5beta-pregnane-20-one + NADH + H+ | cytosol | 1.1.1.53 | ppla:BBI15_10875 or play:DNR44_008330 | -
Estrone 3-sulfate sulfohydrolase | Estrone 3-sulfate + H2O → Estrone + Sulfate + H+ | cytosol | 3.1.6.1, 3.1.6.2 | vir:X953_15095 or efl:EF62_2204 | -

Subsystem: Steroid hormone biosynthesis